SRR9206372.asm1 (Gibbons-Lab/2021_microbiome_course_data): Nucleotides
Organism: an organism or community that the file does not name
5 reactions and 2 genes.
The model file names no subsystems; reactions are grouped by the subsystem or pathway that their identifiers have in BiGG, VMH, KEGG or MetaCyc, so a group may be only a fragment of its pathway.

- DAMP + DATP <=> 2 DADP in the cytosol. Adenylate kinase (d form), encoded by k141_43_271.
- H2O + 3'-Phosphoadenylyl sulfate => Adenosine 5'-phosphosulfate + Phosphate in the cytosol. 3'-Phospho-5'-adenylyl sulfate 3'-phosphohydrolase (EC 3.1.3.7), encoded by k141_5_34.
- CMP + CTP <=> 2 CDP in the cytosol. Adenylate kinase, encoded by k141_43_271.
- CTP + DCMP <=> CDP + DCDP in the cytosol. Adenylate kinase, encoded by k141_43_271.
- ATP + H+ + Sulfate => Adenosine 5'-phosphosulfate + Diphosphate in the cytosol. Sulfate adenylyltransferase (EC 2.7.7.4), no gene assigned.

Genes: k141_43_271, k141_5_34